Valine, leucine and isoleucine biosynthesis in Ruminococcus sp. CAG:403 (metagenomic species pangenome msp_0405)
Subsystem of Gut microbiome atlas model msp_0405, a genome-scale metabolic model of Ruminococcus sp. CAG:403 (metagenomic species pangenome msp_0405). It holds 12 reactions.
The model file names no subsystems; reactions are grouped by the subsystem or pathway that their identifiers have in BiGG, VMH, KEGG or MetaCyc, so a group may be only a fragment of its pathway.

reaction | equation | compartment | EC | gene rule | PMID
rxn00735 | NADH + CO2 + 2-Oxobutyrate <-> NAD + D-erythro-3-Methylmalate | cytosol | 1.1.1.85 | - | -
rxn02751 | H2O + Citraconate <-> D-erythro-3-Methylmalate | cytosol | - | - | -
rxn00902: 3-Carboxy-3-hydroxy-4-methylpentanoate 3-methyl-2-oxobutanoate-lyase | H2O + Acetyl-CoA + 3-Methyl-2-oxobutanoate -> CoA + H+ + 2-Isopropylmalate | cytosol | 2.3.3.13, 4.1.3.12 | - | -
rxn02789: 2-Isopropylmalate hydro-lyase | 2-Isopropylmalate <-> H2O + 2-Isopropylmaleate | cytosol | 4.2.1.33 | - | -
rxn02811: 3-Isopropylmalate hydro-lyase | 3-Isopropylmalate <-> H2O + 2-Isopropylmaleate | cytosol | 4.2.1.33 | - | -
rxn02749: (R)-2-Methylmalate hydro-lyase | D-Citramalate <-> H2O + Citraconate | cytosol | 4.2.1.35 | - | -
rxn03062: 3-Isopropylmalate:NAD+ oxidoreductase | NAD + 3-Isopropylmalate <-> NADH + H+ + 2-isopropyl-3-oxosuccinate | cytosol | 1.1.1.85 | - | -
rxn03068: (R)-2,3-Dihydroxy-3-methylbutanoate:NADP+ oxidoreductase | NADPH + H+ + 2-Oxo-3-hydroxyisovalerate -> NADP + 2,3-Dihydroxy-isovalerate | cytosol | 1.1.1.86 | - | -
rxn08043: 2-aceto-2-hydroxybutanoate synthase | Pyruvate + H+ + 2-Oxobutyrate -> CO2 + 2-Aceto-2-hydroxybutanoate | cytosol | 4.1.3.18 | - | -
rxn03436: (S)-2-Aceto-2-hydroxybutanoate:NADP+ oxidoreductase (isomerizing) | 2-Aceto-2-hydroxybutanoate <-> (R)-3-Hydroxy-3-methyl-2-oxopentanoate | cytosol | 1.1.1.86, 5.4.99.3 | - | -
rxn03435: (R)-2,3-Dihydroxy-3-methylpentanoate:NADP+ oxidoreductase | NADPH + H+ + (R)-3-Hydroxy-3-methyl-2-oxopentanoate -> NADP + 2,3-Dihydroxy-3-methylvalerate | cytosol | 1.1.1.86 | - | -
rxn03437: (R)-2,3-Dihydroxy-3-methylpentanoate hydro-lyase | 2,3-Dihydroxy-3-methylvalerate -> H2O + 3MOP | cytosol | 4.2.1.9 | - | -